AGORA2 Staphylococcus aureus M0455: Glyoxylate and dicarboxylate metabolism
Organism: Staphylococcus aureus M0455
7 reactions and 9 genes.

1. Formate Dehydrogenase, EC 1.2.1.2
   Formate + NAD+ => CO2 + NADH  (cytosol)
   Genes: B964_RS12535 or B964_RS15095 or B964_RS12395

2. Glycoaldehyde:CO2 ligase, EC 4.1.1.40
   CO2 + glycolaldehyde => H+ + 3-hydroxypyruvate  (cytosol)

3. glu-L[c]:ferredoxin oxidoreductase (transaminating), EC 1.4.7.1
   Oxidized ferredoxin + 2 L-glutamate <=> 2-Oxoglutarate + Reduced ferredoxin + L-glutamine  (cytosol)
   Genes: B964_RS13275

4. Glyoxylate Oxidase
   glyoxylate + H2O + NAD+ => 2 H+ + NADH + oxalate(2-)  (cytosol)
   Genes: B964_RS11635 or B964_RS11050

5. Glycolate dehydrogenase (NAD), EC 1.1.1.26
   glyoxylate + H+ + NADH => glycolate + NAD+  (cytosol)
   Genes: (B964_RS05690 or B964_RS12510) and (B964_RS12510 or B964_RS05690)

6. Glycolate Dehydrogenase (NADP), EC 1.1.1.79
   glyoxylate + H+ + NADPH => glycolate + NADP+  (cytosol)
   Genes: (B964_RS12510 or B964_RS05690) and (B964_RS12510 or B964_RS05690)

7. Phosphoglycolate Phosphatase, EC 3.1.3.18
   2-phosphonatoglycolate(3-) + H2O => glycolate + phosphate  (cytosol)
   Genes: B964_RS12590

Genes: B964_RS12535, B964_RS15095, B964_RS12395, B964_RS13275, B964_RS11635, B964_RS11050, B964_RS05690, B964_RS12510, B964_RS12590